Ascorbate and aldarate metabolism in Leuconostoc carnosum JB16
Subsystem of KBase model GCF_000300135.1, a genome-scale metabolic model of Leuconostoc carnosum JB16. It holds 3 reactions and 1 gene.
The model file names no subsystems; reactions are grouped by the subsystem or pathway that their identifiers have in BiGG, VMH, KEGG or MetaCyc, so a group may be only a fragment of its pathway.

- H2O + L-Ascorbate 6-phosphate => 3-keto-L-gulonate-6-phosphate in the cytosol. L-ascorbate 6-phosphate lactonase (EC 3.1.1.-), encoded by C270_RS00400.
- Pyruvate + Glycolaldehyde => 2-Dehydro-3-deoxy-L-pentonate in the cytosol. 2-dehydro-3-deoxy-L-pentonate glycolaldehyde-lyase (pyruvate-forming) (EC 4.1.2.18, 4.1.2.28), no gene assigned.
- 2-Dehydro-3-deoxy-L-pentonate => H2O + 2,5-Dioxopentanoate in the cytosol. 2-Dehydro-3-deoxy-L-arabinonate hydro-lyase (EC 4.2.1.141, 4.2.1.43), no gene assigned.